# Cardiolipin Biosynthesis CL(i-12:0/14:0/14:0/i-19:0) (SMP0230910)

Organism: Homo sapiens
Category: Metabolite Pathway / Metabolic

## Summary
Cardiolipin (CL) is an important component of the inner mitochondrial membrane where it constitutes about 20% of the total lipid composition. It is essential for the optimal function of numerous enzymes that are involved in mitochondrial energy metabolism (Wikipedia). Cardiolipin biosynthesis occurs mainly in the mitochondria, but there also exists an alternative synthesis route for CDP-diacylglycerol that takes place in the endoplasmic reticulum. This second route may supplement this pathway. All membrane-localized enzymes are coloured dark green in the image. First, dihydroxyacetone phosphate (or glycerone phosphate) from glycolysis is used by the cytosolic enzyme glycerol-3-phosphate dehydrogenase [NAD(+)] to synthesize sn-glycerol 3-phosphate. Second, the mitochondrial outer membrane enzyme glycerol-3-phosphate acyltransferase esterifies an acyl-group to the sn-1 position of sn-glycerol 3-phosphate to form 1-acyl-sn-glycerol 3-phosphate (lysophosphatidic acid or LPA). Third, the enzyme 1-acyl-sn-glycerol-3-phosphate acyltransferase converts LPA into phosphatidic acid (PA or 1,2-diacyl-sn-glycerol 3-phosphate) by esterifying an acyl-group to the sn-2 position of the glycerol backbone. PA is then transferred to the inner mitochondrial membrane to continue cardiolipin synthesis. Fourth, magnesium-dependent phosphatidate cytidylyltransferase catalyzes the conversion of PA into CDP-diacylglycerol. Fifth, CDP-diacylglycerol--glycerol-3-phosphate 3-phosphatidyltransferase synthesizes phosphatidylglycerophosphate (PGP). Sixth, phosphatidylglycerophosphatase and protein-tyrosine phosphatase dephosphorylates PGP to form phosphatidylglycerol (PG). Last, cardiolipin synthase catalyzes the synthesis of cardiolipin by transferring a phosphatidyl group from a second CDP-diacylglycerol to PG. It requires a divalent metal cation cofactor.

## Reactions among these elements
1. Dihydroxyacetone phosphate + NADH => Glycerol 3-phosphate + NAD; enzyme: Glycerol-3-phosphate dehydrogenase [NAD(+)], cytoplasmic (GPD1)
2. Isododecanoyl-CoA + Glycerol 3-phosphate => Coenzyme A + LysoPA(i-12:0/0:0); enzyme: Glycerol-3-phosphate acyltransferase (GPAM)

## Proteins
Glycerol-3-phosphate dehydrogenase [NAD(+)], cytoplasmic (GPD1, P21695); 1-Acyl-sn-glycerol-3-phosphate acyltransferase epsilon (AGPAT5, Q9NUQ2); Phosphatidate cytidylyltransferase 2 (CDS2, O95674); CDP-diacylglycerol--glycerol-3-phosphate 3-phosphatidyltransferase, mitochondrial (PGS1, Q32NB8); Phosphatidylglycerophosphatase and protein-tyrosine phosphatase 1 (PTPMT1, Q8WUK0); Cardiolipin synthase (CRLS1, Q9UJA2); Glycerol-3-phosphate acyltransferase

## Genes in the diagram
GPAM

## Metabolites
Coenzyme A; Cytidine monophosphate; Cytidine triphosphate; Dihydroxyacetone phosphate; Glycerol 3-phosphate; Hydrogen Ion; Isododecanoyl-CoA; LysoPA(i-12:0/0:0); NAD; NADH; PG(16:0/16:0); Phosphate; Pyrophosphate; Tetradecanoyl-CoA ; Water

## References
PMID 16678169, PMID 21173190, PMID 22409430, PMID 18238778, PMID 24549054, PMID 7772607, PMID 14702039, PMID 17974005